Reactions with no subsystem in an organism or community that the file does not name (part 439 of 453)
Subsystem of ATLASmodel_new (apachecolab/GEM-Generation-Pipeline), a genome-scale metabolic model of an organism or community that the file does not name. It holds 133845 reactions.

129009. R135733
   H2O + ATP + Nicotinate + 2-Oxosuccinamate <=> Diphosphate + AMP + Oxaloacetate + Nicotinamide

129010. R135734
   H2O + ATP + Nicotinate + 2-Phenylacetamide <=> Diphosphate + AMP + Nicotinamide + Phenylacetic acid

129011. R135735
   H2O + ATP + Nicotinate + Protein glutamine <=> Diphosphate + AMP + Nicotinamide + Protein glutamate

129012. R135736
   H2O + ATP + Nicotinate + (Indol-3-yl)acetamide <=> Diphosphate + AMP + Nicotinamide + Indole-3-acetate

129013. R135737
   H2O + ATP + Nicotinate + N-Acyl-L-glutamine <=> Diphosphate + AMP + Nicotinamide + N-Acyl-D-glutamate

129014. R135738
   H2O + ATP + Nicotinate + Protein asparagine <=> Diphosphate + AMP + Nicotinamide + Peptide L-aspartate

129015. R135739
   H2O + ATP + Nicotinate + 4-Guanidinobutanamide <=> Diphosphate + AMP + Nicotinamide + 4-Guanidinobutanoate

129016. R135740
   H2O + ATP + Nicotinate + L-Asparaginyl-tRNA(Asn) <=> Diphosphate + AMP + Nicotinamide + L-Aspartyl-tRNA(Asp)

129017. R135741
   H2O + ATP + Nicotinate + alpha-N-Peptidyl-L-glutamine <=> Diphosphate + AMP + Nicotinamide + alpha-N-Peptidyl-L-glutamate

129018. R135742
   H2O + ATP + Nicotinate + Monoamide of dicarboxylate <=> Diphosphate + AMP + Nicotinamide + Malonate

129019. R135743
   H2O + ATP + Nicotinate + (5-L-Glutamyl)-L-glutamine <=> Diphosphate + AMP + Nicotinamide + (5-L-Glutamyl)-L-glutamate

129020. R135744
   H2O + ATP + Nicotinate + Cob(II)yrinate a,c diamide <=> Diphosphate + AMP + Nicotinamide + Cobyrinate c-monamide

129021. R135745
   H2O + ATP + Nicotinate + Malonamoyl-CoA <=> Diphosphate + AMP + Malonyl-CoA + Nicotinamide

129022. R135746
   H2O + ATP + Nicotinate + Vulgaxanthin-I <=> Diphosphate + AMP + Nicotinamide + Vulgaxanthin-II

129023. R135747
   H2O + ATP + Nicotinate + Octadecanamide <=> Diphosphate + AMP + Nicotinamide + Octadecanoic acid

129024. R135780
   H2O + ATP + L-Carnitine + Octadecanamide <=> Diphosphate + AMP + Octadecanoic acid + L-Carnitinamide

129025. R135813
   H2O + ATP + Malonate + Octadecanamide <=> Diphosphate + AMP + Octadecanoic acid + Monoamide of dicarboxylate

129026. R135847
   H2O + ATP + L-Pipecolate + Octadecanamide <=> Diphosphate + AMP + Octadecanoic acid + (S)-Piperidine-2-carboxamide

129027. R135880
   H2O + ATP + 5-Aminopentanoate + Octadecanamide <=> Diphosphate + AMP + 5-Aminopentanamide + Octadecanoic acid

129028. R135914
   H2O + ATP + Acrylic acid + Octadecanamide <=> Diphosphate + AMP + Octadecanoic acid + Acrylamide

129029. R135947
   H2O + ATP + Protein glutamate + Octadecanamide <=> Diphosphate + AMP + Octadecanoic acid + Protein glutamine

129030. R135981
   H2O + ATP + 4-Methylene-L-glutamate + Octadecanamide <=> Diphosphate + AMP + 4-Methylene-L-glutamine + Octadecanoic acid

129031. R136014
   H2O + ATP + (9Z)-Octadecenoic acid + Octadecanamide <=> Diphosphate + AMP + Octadecanoic acid + Oleamide

129032. R136047
   H2O + ATP + Lipoate + Octadecanamide <=> Diphosphate + AMP + Lipoamide + Octadecanoic acid

129033. R136080
   H2O + ATP + Pentanoate + Octadecanamide <=> Diphosphate + AMP + Octadecanoic acid + Pentanamide

129034. R136114
   H2O + ATP + Deamino-NAD+ + Octadecanamide <=> NAD+|NAD|Nicotinamideadenine dinucleotide|DPN|Diphosphopyridinenucleotide|Nadide| + Diphosphate + AMP + Octadecanoic acid

129035. R136147
   H2O + ATP + Indole-3-acetate + Octadecanamide <=> Diphosphate + AMP + Octadecanoic acid + (Indol-3-yl)acetamide

129036. R136181
   H2O + ATP + N-Methylnicotinate + Octadecanamide <=> Diphosphate + AMP + Octadecanoic acid + 1-Methylnicotinamide

129037. R136214
   H2O + ATP + 4-Guanidinobutanoate + Octadecanamide <=> Diphosphate + AMP + Octadecanoic acid + 4-Guanidinobutanamide

129038. R136248
   H2O + ATP + N-Formyl-L-glutamate + Octadecanamide <=> Diphosphate + AMP + Octadecanoic acid + Formylisoglutamine

129039. R136282
   H2O + ATP + (R)-3-Hydroxybutanoate + Octadecanamide <=> Diphosphate + AMP + Octadecanoic acid + HBA

129040. R136315
   H2O + ATP + Nicotinate D-ribonucleotide + Octadecanamide <=> Diphosphate + AMP + Nicotinamide D-ribonucleotide + Octadecanoic acid

129041. R136319
   H2O + ATP + Octadecanoic acid + alpha-Naphthylacetamide <=> Diphosphate + AMP + Octadecanamide + 1-Naphthaleneacetic acid sodium salt

129042. R136320
   H2O + ATP + Octadecanoic acid + Fluoroacetamide <=> Diphosphate + AMP + Fluoroacetate + Octadecanamide

129043. R136321
   H2O + ATP + Octadecanoic acid + Oleamide <=> Diphosphate + AMP + (9Z)-Octadecenoic acid + Octadecanamide

129044. R136322
   H2O + ATP + Octadecanoic acid + Glutathione amide <=> Diphosphate + AMP + Glutathione + Octadecanamide

129045. R136323
   H2O + ATP + Octadecanoic acid + Cobyrinate c-monamide <=> Diphosphate + AMP + Cobyrinate + Octadecanamide

129046. R136324
   H2O + ATP + Octadecanoic acid + beta-Alaninamide <=> Diphosphate + AMP + beta-Alanine + Octadecanamide

129047. R136325
   H2O + ATP + L-Glutamine + Octadecanoic acid <=> Diphosphate + AMP + L-Glutamate + Octadecanamide

129048. R136326
   H2O + ATP + L-Asparagine + Octadecanoic acid <=> Diphosphate + AMP + L-Aspartate + Octadecanamide

129049. R136327
   H2O + ATP + Lipoamide + Octadecanoic acid <=> Diphosphate + AMP + Lipoate + Octadecanamide

129050. R136328
   H2O + ATP + Dihydrolipoamide + Octadecanoic acid <=> Diphosphate + AMP + Dihydrolipoate + Octadecanamide

129051. R136329
   H2O + ATP + 2-Oxoglutaramate + Octadecanoic acid <=> Diphosphate + AMP + 2-Oxoglutarate + Octadecanamide

129052. R136330
   H2O + ATP + 5-Aminopentanamide + Octadecanoic acid <=> Diphosphate + AMP + 5-Aminopentanoate + Octadecanamide

129053. R136331
   H2O + ATP + Octadecanoic acid + Pentanamide <=> Diphosphate + AMP + Pentanoate + Octadecanamide

129054. R136333
   H2O + ATP + Octadecanoic acid + Glutaminyl-tRNA <=> Diphosphate + AMP + L-Glutamyl-tRNA(Glu) + Octadecanamide

129055. R136334
   H2O + ATP + Octadecanoic acid + L-Carnitinamide <=> Diphosphate + AMP + L-Carnitine + Octadecanamide

129056. R136335
   H2O + ATP + Octadecanoic acid + 2-Oxosuccinamate <=> Diphosphate + AMP + Oxaloacetate + Octadecanamide

129057. R136336
   H2O + ATP + Octadecanoic acid + 2-Phenylacetamide <=> Diphosphate + AMP + Phenylacetic acid + Octadecanamide

129058. R136337
   H2O + ATP + Octadecanoic acid + Protein glutamine <=> Diphosphate + AMP + Protein glutamate + Octadecanamide

129059. R136338
   H2O + ATP + Octadecanoic acid + (Indol-3-yl)acetamide <=> Diphosphate + AMP + Indole-3-acetate + Octadecanamide

129060. R136339
   H2O + ATP + Octadecanoic acid + N-Acyl-L-glutamine <=> Diphosphate + AMP + N-Acyl-D-glutamate + Octadecanamide

129061. R136340
   H2O + ATP + Octadecanoic acid + Protein asparagine <=> Diphosphate + AMP + Peptide L-aspartate + Octadecanamide

129062. R136341
   H2O + ATP + Octadecanoic acid + 4-Guanidinobutanamide <=> Diphosphate + AMP + 4-Guanidinobutanoate + Octadecanamide

129063. R136342
   H2O + ATP + Octadecanoic acid + L-Asparaginyl-tRNA(Asn) <=> Diphosphate + AMP + L-Aspartyl-tRNA(Asp) + Octadecanamide

129064. R136343
   H2O + ATP + Octadecanoic acid + alpha-N-Peptidyl-L-glutamine <=> Diphosphate + AMP + alpha-N-Peptidyl-L-glutamate + Octadecanamide

129065. R136344
   H2O + ATP + Octadecanoic acid + Monoamide of dicarboxylate <=> Diphosphate + AMP + Malonate + Octadecanamide

129066. R136345
   H2O + ATP + Octadecanoic acid + (5-L-Glutamyl)-L-glutamine <=> Diphosphate + AMP + (5-L-Glutamyl)-L-glutamate + Octadecanamide

129067. R136346
   H2O + ATP + Octadecanoic acid + Cob(II)yrinate a,c diamide <=> Diphosphate + AMP + Octadecanamide + Cobyrinate c-monamide

129068. R136347
   H2O + ATP + Octadecanoic acid + Malonamoyl-CoA <=> Diphosphate + AMP + Malonyl-CoA + Octadecanamide

129069. R136348
   H2O + ATP + Octadecanoic acid + Vulgaxanthin-I <=> Diphosphate + AMP + Vulgaxanthin-II + Octadecanamide

129070. R136349
   H2O + ATP + Octadecanoic acid + 3-Oxobutanamide <=> Diphosphate + AMP + Acetoacetate + Octadecanamide

129071. R136350
   H2O + ATP + Octadecanoic acid + HBA <=> Diphosphate + AMP + (R)-3-Hydroxybutanoate + Octadecanamide

129072. R136351
   H2O + ATP + Octadecanoic acid + Dodecanamide <=> Diphosphate + AMP + Dodecanoic acid + Octadecanamide

129073. R136382
   H2O + ATP + Peptide diphthine + Octadecanamide <=> Diphosphate + AMP + Octadecanoic acid + Peptide diphthamide

129074. R136416
   H2O + ATP + (R)-Mandelate + Octadecanamide <=> Diphosphate + AMP + Octadecanoic acid + (R)-Mandelamide

129075. R136449
   H2O + ATP + Dihydrolipoate + Octadecanamide <=> Diphosphate + AMP + Dihydrolipoamide + Octadecanoic acid

129076. R136483
   H2O + ATP + Dodecanoic acid + Octadecanamide <=> Diphosphate + AMP + Octadecanoic acid + Dodecanamide

129077. R134977
   H2O + ATP + Dodecanamide + Cobyrinate c-monamide <=> Diphosphate + AMP + Dodecanoic acid + Cob(II)yrinate a,c diamide

129078. R135011
   H2O + ATP + Dodecanamide + (R)-Piperazine-2-carboxylate <=> Diphosphate + AMP + Dodecanoic acid + (R)-Piperazine-2-carboxamide

129079. R135006
   H2O + ATP + Malonamoyl-CoA + (R)-Piperazine-2-carboxylate <=> Diphosphate + AMP + Malonyl-CoA + (R)-Piperazine-2-carboxamide

129080. R135007
   H2O + ATP + Vulgaxanthin-I + (R)-Piperazine-2-carboxylate <=> Diphosphate + AMP + Vulgaxanthin-II + (R)-Piperazine-2-carboxamide

129081. R135010
   H2O + ATP + HBA + (R)-Piperazine-2-carboxylate <=> Diphosphate + AMP + (R)-3-Hydroxybutanoate + (R)-Piperazine-2-carboxamide

129082. R137242
   Diphosphate + AMP + Aluminum acetoacetate + (R)-Piperazine-2-carboxamide <=> H2O + ATP + 2 Acetoacetate + 3-Oxobutanamide + (R)-Piperazine-2-carboxylate

129083. R135617
   H2O + ATP + Acetoacetate + Fluoroacetamide <=> Diphosphate + AMP + Fluoroacetate + 3-Oxobutanamide

129084. R127250
   H2O + Fluoroacetyl-CoA <=> CoA|CoenzymeA|CoA-SH| + Fluoroacetate

129085. R127254
   H2O + Short-chain acyl-CoA <=> CoA|CoenzymeA|CoA-SH| + Long-chain carboxylate

129086. R127260
   CoA|CoenzymeA|CoA-SH| + 2-Hydroxy-7-methoxy-5-methyl-1-naphthoate <=> H2O + 2-Hydroxy-7-methoxy-5-methyl-1-naphthoyl-CoA

129087. R133762
   ATP + CoA|CoenzymeA|CoA-SH| + 2-Hydroxy-7-methoxy-5-methyl-1-naphthoate <=> Diphosphate + AMP + 2-Hydroxy-7-methoxy-5-methyl-1-naphthoyl-CoA

129088. R127261
   CoA|CoenzymeA|CoA-SH| + 3-(Methylthio)propanoate <=> H2O + 3-(Methylthio)propanoyl-CoA

129089. R133870
   ATP + CoA|CoenzymeA|CoA-SH| + 3-(Methylthio)propanoate <=> Diphosphate + AMP + 3-(Methylthio)propanoyl-CoA

129090. R127269
   H2O + 2,3-Dehydroacyl-CoA <=> CoA|CoenzymeA|CoA-SH| + 2,3-Ene acid

129091. R127272
   CoA|CoenzymeA|CoA-SH| + 4-Coumarate <=> H2O + p-Coumaroyl-CoA

129092. R127292
   CoA|CoenzymeA|CoA-SH| + Sinapate <=> H2O + Sinapoyl-CoA

129093. R127301
   CoA|CoenzymeA|CoA-SH| + 2-Methylbutyrate <=> H2O + 2-Methylbutanoyl-CoA

129094. R126190
   trans-2-Methyl-5-isopropylhexa-2,5-dienoyl-CoA + 2-Methylbutyrate <=> 2-Methylbutanoyl-CoA + trans-2-Methyl-5-isopropylhexa-2,5-dienoic acid

129095. R126232
   5-Hydroxyferuloyl-CoA + 2-Methylbutyrate <=> 2-Methylbutanoyl-CoA + 5-Hydroxyferulic acid methyl ester

129096. R126102
   Benzylsuccinate + 5-Hydroxyferuloyl-CoA <=> 5-Hydroxyferulic acid methyl ester + Benzylsuccinyl-CoA

129097. R126127
   Cyclohexane-1-carboxylate + 5-Hydroxyferuloyl-CoA <=> 5-Hydroxyferulic acid methyl ester + Cyclohexane-1-carboxyl-CoA

129098. R126175
   (3R)-3-Isopropenyl-6-oxoheptanoate + 5-Hydroxyferuloyl-CoA <=> 5-Hydroxyferulic acid methyl ester + (3R)-3-Isopropenyl-6-oxoheptanoyl-CoA

129099. R126219
   3-Isopropyl-3-butenoic acid + 5-Hydroxyferuloyl-CoA <=> 5-Hydroxyferulic acid methyl ester + 3-Isopropylbut-3-enoyl-CoA

129100. R126235
   5-Hydroxyferuloyl-CoA + 3-Oxodecanoate <=> 3-Oxodecanoyl-CoA + 5-Hydroxyferulic acid methyl ester

129101. R126193
   trans-2-Methyl-5-isopropylhexa-2,5-dienoyl-CoA + 3-Oxodecanoate <=> 3-Oxodecanoyl-CoA + trans-2-Methyl-5-isopropylhexa-2,5-dienoic acid

129102. R126319
   Phenylglyoxylyl-CoA + 3-Oxodecanoate <=> alpha-Oxo-benzeneacetic acid + 3-Oxodecanoyl-CoA

129103. R126155
   (3R)-3-Isopropenyl-6-oxoheptanoate + Phenylglyoxylyl-CoA <=> alpha-Oxo-benzeneacetic acid + (3R)-3-Isopropenyl-6-oxoheptanoyl-CoA

129104. R126215
   3-Isopropyl-3-butenoic acid + Phenylglyoxylyl-CoA <=> alpha-Oxo-benzeneacetic acid + 3-Isopropylbut-3-enoyl-CoA

129105. R126316
   Phenylglyoxylyl-CoA + 2-Methylbutyrate <=> 2-Methylbutanoyl-CoA + alpha-Oxo-benzeneacetic acid

129106. R126321
   Phenylglyoxylyl-CoA + 3-Hydroxyisovalerate <=> alpha-Oxo-benzeneacetic acid + 3-Hydroxyisovaleryl-CoA

129107. R133786
   ATP + CoA|CoenzymeA|CoA-SH| + alpha-Oxo-benzeneacetic acid <=> Diphosphate + AMP + Phenylglyoxylyl-CoA

129108. R127381
   CoA|CoenzymeA|CoA-SH| + 3-Hydroxyisovalerate <=> H2O + 3-Hydroxyisovaleryl-CoA

129109. R132714
   H2O + 3-Methyl-vinylacetyl-CoA <=> 3-Hydroxyisovaleryl-CoA

129110. R133760
   ATP + CoA|CoenzymeA|CoA-SH| + 3-Hydroxyisovalerate <=> Diphosphate + AMP + 3-Hydroxyisovaleryl-CoA

129111. R133757
   ATP + CoA|CoenzymeA|CoA-SH| + 2-Methylbutyrate <=> Diphosphate + AMP + 2-Methylbutanoyl-CoA

129112. R126101
   Benzylsuccinyl-CoA + 3-Isopropyl-3-butenoic acid <=> Benzylsuccinate + 3-Isopropylbut-3-enoyl-CoA

129113. R126099
   Benzylsuccinate + (3R)-3-Isopropenyl-6-oxoheptanoyl-CoA <=> Benzylsuccinyl-CoA + (3R)-3-Isopropenyl-6-oxoheptanoate

129114. R126100
   Benzylsuccinate + trans-2-Methyl-5-isopropylhexa-2,5-dienoyl-CoA <=> Benzylsuccinyl-CoA + trans-2-Methyl-5-isopropylhexa-2,5-dienoic acid

129115. R127392
   CoA|CoenzymeA|CoA-SH| + Benzylsuccinate <=> H2O + Benzylsuccinyl-CoA

129116. R133878
   ATP + CoA|CoenzymeA|CoA-SH| + Benzylsuccinate <=> Diphosphate + AMP + Benzylsuccinyl-CoA

129117. R125835
   Phenylacetic acid + trans-2-Methyl-5-isopropylhexa-2,5-dienoyl-CoA <=> Phenylacetyl-CoA + trans-2-Methyl-5-isopropylhexa-2,5-dienoic acid

129118. R126125
   Cyclohexane-1-carboxylate + trans-2-Methyl-5-isopropylhexa-2,5-dienoyl-CoA <=> Cyclohexane-1-carboxyl-CoA + trans-2-Methyl-5-isopropylhexa-2,5-dienoic acid

129119. R126124
   Cyclohexane-1-carboxylate + (3R)-3-Isopropenyl-6-oxoheptanoyl-CoA <=> Cyclohexane-1-carboxyl-CoA + (3R)-3-Isopropenyl-6-oxoheptanoate

129120. R126126
   Cyclohexane-1-carboxyl-CoA + 3-Isopropyl-3-butenoic acid <=> Cyclohexane-1-carboxylate + 3-Isopropylbut-3-enoyl-CoA

129121. R126572
   H2O + 17beta-Hydroxy-5alpha-androstan-3-one cyclohexanecarboxylate <=> Dihydrotestosterone + Cyclohexane-1-carboxylate

129122. R132009
   17beta-Hydroxy-2alpha-(hydroxymethyl)-5alpha-androstan-3-one <=> Formaldehyde + Dihydrotestosterone

129123. R131900
   Formaldehyde + Formylpyruvate <=> 5-Hydroxy-2,4-dioxopentanoate

129124. R132605
   2-Dehydro-D-xylonate <=> H2O + 5-Hydroxy-2,4-dioxopentanoate

129125. R131908
   Formaldehyde + L-Aspartate 4-semialdehyde <=> L-4-Hydroxyglutamate semialdehyde

129126. R131848
   Glyoxylate + L-Aspartate 4-semialdehyde <=> CO2 + L-4-Hydroxyglutamate semialdehyde

129127. R131927
   Acetaldehyde + L-4-Hydroxyglutamate semialdehyde <=> 2-Amino-3,7-dideoxy-D-threo-hept-6-ulosonic acid

129128. R132017
   2-Amino-3,7-dideoxy-D-threo-hept-6-ulosonic acid <=> L-Aspartate 4-semialdehyde + Hydroxyacetone

129129. R131995
   1-Deoxy-D-xylulose <=> Glycolaldehyde + Hydroxyacetone

129130. R131917
   Glycolaldehyde + Methylglyoxal <=> (4S)-4,5-Dihydroxypentan-2,3-dione

129131. R127538
   Orthophosphate + (4S)-4,5-Dihydroxypentan-2,3-dione <=> H2O + (4S)-4-Hydroxy-5-phosphonooxypentane-2,3-dione

129132. R133402
   (4S)-4-Hydroxy-5-phosphonooxypentane-2,3-dione <=> 3-Hydroxy-5-phosphonooxypentane-2,4-dione

129133. R131932
   Acetaldehyde + Hydroxypyruvaldehyde phosphate <=> 3-Hydroxy-5-phosphonooxypentane-2,4-dione

129134. R131920
   Glycolaldehyde + Androsterone <=> 3alpha,17alpha,21-Trihydroxy-5beta-pregnan-20-one

129135. R131949
   D-Arabinose 5-phosphate <=> D-Glyceraldehyde 3-phosphate + Glycolaldehyde

129136. R131916
   Acetaldehyde + D-Glyceraldehyde 3-phosphate <=> 1-Deoxy-D-xylulose 5-phosphate

129137. R112647
   1-Alkyl-2-acylglycerol + 1-Deoxy-D-xylulose 5-phosphate <=> 2-Acyl-1-alkyl-sn-glycero-3-phosphate + 1-Deoxy-D-xylulose

129138. R112648
   1-Alkyl-2-acylglycerol + Clindamycin phosphate <=> 2-Acyl-1-alkyl-sn-glycero-3-phosphate + Clindamycin

129139. R112652
   1-Alkyl-2-acylglycerol + Kanosamine 6-phosphate <=> 2-Acyl-1-alkyl-sn-glycero-3-phosphate + Kanosamine

129140. R112656
   1-Alkyl-2-acylglycerol + D-glycero-beta-D-manno-Heptose 1,7-bisphosphate <=> 2-Acyl-1-alkyl-sn-glycero-3-phosphate + D-glycero-beta-D-manno-Heptose 7-phosphate

129141. R112657
   1-Alkyl-2-acylglycerol + D-glycero-beta-D-manno-Heptose 1,7-bisphosphate <=> 2-Acyl-1-alkyl-sn-glycero-3-phosphate + D-glycero-beta-D-manno-Heptose 1-phosphate

129142. R112658
   1-Alkyl-2-acylglycerol + 2-(alpha-D-Mannosyl)-3-phosphoglycerate <=> 2-Acyl-1-alkyl-sn-glycero-3-phosphate + 2(alpha-D-Mannosyl)-D-glycerate

129143. R112668
   1-Alkyl-2-acylglycerol + Nicotinic acid adenine dinucleotide phosphate <=> Deamino-NAD+ + 2-Acyl-1-alkyl-sn-glycero-3-phosphate

129144. R126958
   H2O + 2-Acyl-1-alkyl-sn-glycero-3-phosphate <=> Carboxylate + 1-Alkyl-sn-glycero-3-phosphate

129145. R128115
   H2O + 1-Organyl-2-lyso-sn-glycero-3-phospholipid <=> Alcohol + 1-Alkyl-sn-glycero-3-phosphate

129146. R128111
   H2O + Phospholipid <=> Alcohol + Phosphatidate

129147. R130651
   H2O + 1,2-Diacyl-sn-glycerol 3-diphosphate <=> Orthophosphate + Phosphatidate

129148. R132956
   Indole + Phosphatidylserine <=> L-Tryptophan + Phosphatidate

129149. R132954
   Indole + O-Phospho-L-serine <=> Orthophosphate + L-Tryptophan

129150. R132960
   Indole + 2-Acyl-sn-glycero-3-phosphoserine <=> L-Tryptophan + 2-Acyl-sn-glycerol 3-phosphate

129151. R132962
   Indole + S-Sulfo-L-cysteine <=> L-Tryptophan + Thiosulfate

129152. R129494
   H2O + S-Sulfo-L-cysteine <=> L-Serine + Thiosulfate

129153. R133278
   S-Sulfo-L-cysteine <=> Thiosulfate + Dehydroalanine

129154. R133268
   Hydrogen sulfide + Dehydroalanine <=> L-Cysteine

129155. R116880
   4-Methylumbelliferone + S-Sulfo-L-cysteine <=> L-Cysteine + 4-Methylumbelliferone sulfate

129156. R116883
   4-Methylumbelliferone + Prebetanin <=> Betanin + 4-Methylumbelliferone sulfate

129157. R117331
   S-Sulfo-L-cysteine + Betanin <=> L-Cysteine + Prebetanin

129158. R117459
   Prebetanin + p-Hydroxybenzyldesulphoglucosinolate <=> Sinalbin + Betanin

129159. R117454
   Sinalbin + Epithienamycin B <=> Epithienamycin E + p-Hydroxybenzyldesulphoglucosinolate

129160. R117457
   Sinalbin + Desulfo-A47934 <=> A47934 + p-Hydroxybenzyldesulphoglucosinolate

129161. R117461
   5-Methyl-3-isoxazolyl sulfate + p-Hydroxybenzyldesulphoglucosinolate <=> Sinalbin + Hymexazol

129162. R117462
   17beta-Estradiol 3-sulfate-17-(beta-D-glucuronide) + p-Hydroxybenzyldesulphoglucosinolate <=> Sinalbin + 17beta-Estradiol 17-(beta-D-glucuronide)

129163. R117463
   E3040 sulfate + p-Hydroxybenzyldesulphoglucosinolate <=> Sinalbin + E3040

129164. R116893
   4-Methylumbelliferone + E3040 sulfate <=> 4-Methylumbelliferone sulfate + E3040

129165. R116889
   4-Methylumbelliferone + 5-Methyl-3-isoxazolyl sulfate <=> Hymexazol + 4-Methylumbelliferone sulfate

129166. R117131
   Heparan sulfate alpha-D-glucosaminide + 5-Methyl-3-isoxazolyl sulfate <=> Hymexazol + [Heparan sulfate]-glucosamine 3-sulfate

129167. R117333
   S-Sulfo-L-cysteine + Hymexazol <=> L-Cysteine + 5-Methyl-3-isoxazolyl sulfate

129168. R117475
   Betanin + 5-Methyl-3-isoxazolyl sulfate <=> Prebetanin + Hymexazol

129169. R117474
   Betanin + 1-Pyrenylsulfate <=> Prebetanin + 1-Hydroxypyrene

129170. R117493
   Hymexazol + 1-Pyrenylsulfate <=> 5-Methyl-3-isoxazolyl sulfate + 1-Hydroxypyrene

129171. R117512
   17beta-Estradiol 17-(beta-D-glucuronide) + 1-Pyrenylsulfate <=> 17beta-Estradiol 3-sulfate-17-(beta-D-glucuronide) + 1-Hydroxypyrene

129172. R117530
   Sulfoglycolithocholate + 1-Hydroxypyrene <=> Glycolithocholate + 1-Pyrenylsulfate

129173. R117525
   Sulfoglycolithocholate + Epithienamycin B <=> Epithienamycin E + Glycolithocholate

129174. R117528
   Sulfoglycolithocholate + Desulfo-A47934 <=> A47934 + Glycolithocholate

129175. R117531
   E3040 sulfate + Glycolithocholate <=> Sulfoglycolithocholate + E3040

129176. R128428
   Vinblastine sulfate + Glycolithocholate <=> H2O + Vinblastine + Sulfoglycolithocholate

129177. R128335
   4-Deoxy-beta-D-gluc-4-enuronosyl-(1,3)-N-acetyl-D-galactosamine + Vinblastine sulfate <=> H2O + 4-Deoxy-beta-D-gluc-4-enuronosyl-(1,3)-N-acetyl-D-galactosamine 6-sulfate + Vinblastine

129178. R128331
   4-Deoxy-beta-D-gluc-4-enuronosyl-(1,3)-N-acetyl-D-galactosamine + Vincristine sulfate <=> H2O + 4-Deoxy-beta-D-gluc-4-enuronosyl-(1,3)-N-acetyl-D-galactosamine 6-sulfate + Vincristine

129179. R128333
   4-Deoxy-beta-D-gluc-4-enuronosyl-(1,3)-N-acetyl-D-galactosamine + Calcium sulfate hemihydrate <=> H2O + Sulfate + 4-Deoxy-beta-D-gluc-4-enuronosyl-(1,3)-N-acetyl-D-galactosamine 6-sulfate

129180. R128184
   H2O + 4-Methylumbelliferone sulfate <=> Sulfate + 4-Methylumbelliferone

129181. R116890
   4-Methylumbelliferone + 17beta-Estradiol 3-sulfate-17-(beta-D-glucuronide) <=> 17beta-Estradiol 17-(beta-D-glucuronide) + 4-Methylumbelliferone sulfate

129182. R117060
   Adenosine 2',5'-bisphosphate + 17beta-Estradiol 3-sulfate-17-(beta-D-glucuronide) <=> 2'-Phosphoadenylylsulfate + 17beta-Estradiol 17-(beta-D-glucuronide)

129183. R117063
   Adenosine 2',5'-bisphosphate + 4-Methylumbelliferone sulfate <=> 4-Methylumbelliferone + 2'-Phosphoadenylylsulfate

129184. R128357
   4-Methylumbelliferone + Vincristine sulfate <=> H2O + Vincristine + 4-Methylumbelliferone sulfate

129185. R128337
   Psychosine + Vincristine sulfate <=> H2O + Psychosine sulfate + Vincristine

129186. R128338
   Psychosine + Calcium sulfate hemihydrate <=> H2O + Sulfate + Psychosine sulfate

129187. R128339
   Psychosine + Vinblastine sulfate <=> H2O + Psychosine sulfate + Vinblastine

129188. R128347
   1-Dodecanol + Vinblastine sulfate <=> H2O + Vinblastine + SDS

129189. R128359
   4-Methylumbelliferone + Vinblastine sulfate <=> H2O + Vinblastine + 4-Methylumbelliferone sulfate

129190. R128370
   Dopamine + Vinblastine sulfate <=> H2O + Vinblastine + Dopamine 3-O-sulfate

129191. R128366
   Dopamine + Vincristine sulfate <=> H2O + Vincristine + Dopamine 3-O-sulfate

129192. R128368
   Dopamine + Calcium sulfate hemihydrate <=> H2O + Sulfate + Dopamine 3-O-sulfate

129193. R128185
   H2O + E3040 sulfate <=> Sulfate + E3040

129194. R128186
   H2O + Epithienamycin E <=> Sulfate + Epithienamycin B

129195. R117325
   S-Sulfo-L-cysteine + Epithienamycin B <=> L-Cysteine + Epithienamycin E

129196. R117334
   S-Sulfo-L-cysteine + 17beta-Estradiol 17-(beta-D-glucuronide) <=> L-Cysteine + 17beta-Estradiol 3-sulfate-17-(beta-D-glucuronide)

129197. R117132
   Heparan sulfate alpha-D-glucosaminide + 17beta-Estradiol 3-sulfate-17-(beta-D-glucuronide) <=> 17beta-Estradiol 17-(beta-D-glucuronide) + [Heparan sulfate]-glucosamine 3-sulfate

129198. R117476
   Betanin + 17beta-Estradiol 3-sulfate-17-(beta-D-glucuronide) <=> Prebetanin + 17beta-Estradiol 17-(beta-D-glucuronide)

129199. R117478
   Betanin + E3040 sulfate <=> Prebetanin + E3040

129200. R117479
   Prebetanin + Epithienamycin B <=> Betanin + Epithienamycin E

129201. R117480
   Betanin + A47934 <=> Prebetanin + Desulfo-A47934

129202. R117498
   Hymexazol + A47934 <=> 5-Methyl-3-isoxazolyl sulfate + Desulfo-A47934

129203. R117516
   17beta-Estradiol 17-(beta-D-glucuronide) + A47934 <=> 17beta-Estradiol 3-sulfate-17-(beta-D-glucuronide) + Desulfo-A47934

129204. R117546
   E3040 + A47934 <=> E3040 sulfate + Desulfo-A47934

129205. R117557
   Epithienamycin E + Desulfo-A47934 <=> A47934 + Epithienamycin B

129206. R117497
   5-Methyl-3-isoxazolyl sulfate + Epithienamycin B <=> Hymexazol + Epithienamycin E

129207. R117494
   Hymexazol + 17beta-Estradiol 3-sulfate-17-(beta-D-glucuronide) <=> 5-Methyl-3-isoxazolyl sulfate + 17beta-Estradiol 17-(beta-D-glucuronide)

129208. R117496
   Hymexazol + E3040 sulfate <=> 5-Methyl-3-isoxazolyl sulfate + E3040

129209. R128412
   Hymexazol + Vincristine sulfate <=> H2O + Vincristine + 5-Methyl-3-isoxazolyl sulfate

129210. R128367
   Dopamine + Vincristine sulfate <=> H2O + Vincristine + Dopamine 4-O-sulfate

129211. R128369
   Dopamine + Calcium sulfate hemihydrate <=> H2O + Sulfate + Dopamine 4-O-sulfate

129212. R128371
   Dopamine + Vinblastine sulfate <=> H2O + Vinblastine + Dopamine 4-O-sulfate

129213. R128375
   Estradiol-17alpha 3-D-glucuronoside + Vinblastine sulfate <=> H2O + Vinblastine + 17beta-Estradiol-3-(beta-D-glucuronide) 17-sulfate

129214. R128373
   Estradiol-17alpha 3-D-glucuronoside + Vincristine sulfate <=> H2O + Vincristine + 17beta-Estradiol-3-(beta-D-glucuronide) 17-sulfate

129215. R128374
   Estradiol-17alpha 3-D-glucuronoside + Calcium sulfate hemihydrate <=> H2O + Sulfate + 17beta-Estradiol-3-(beta-D-glucuronide) 17-sulfate

129216. R128187
   H2O + A47934 <=> Sulfate + Desulfo-A47934

129217. R117565
   A47934 + OA-6129 B1 <=> Desulfo-A47934 + OA-6129 C

129218. R117568
   A47934 + Galactosyl-1-alkyl-2-acylglycerol <=> Desulfo-A47934 + Seminolipid

129219. R117569
   A47934 + 1-Hydroxypyrene <=> 1-Pyrenylsulfate + Desulfo-A47934

129220. R117544
   E3040 + 1-Pyrenylsulfate <=> E3040 sulfate + 1-Hydroxypyrene

129221. R117559
   Epithienamycin E + 1-Hydroxypyrene <=> Epithienamycin B + 1-Pyrenylsulfate

129222. R117515
   17beta-Estradiol 3-sulfate-17-(beta-D-glucuronide) + Epithienamycin B <=> 17beta-Estradiol 17-(beta-D-glucuronide) + Epithienamycin E

129223. R117514
   17beta-Estradiol 3-sulfate-17-(beta-D-glucuronide) + E3040 <=> 17beta-Estradiol 17-(beta-D-glucuronide) + E3040 sulfate

129224. R128418
   17beta-Estradiol 17-(beta-D-glucuronide) + Vincristine sulfate <=> H2O + Vincristine + 17beta-Estradiol 3-sulfate-17-(beta-D-glucuronide)

129225. R128377
   Heparan sulfate alpha-D-glucosaminide + Vincristine sulfate <=> H2O + Vincristine + [Heparan sulfate]-glucosamine 3-sulfate

129226. R128404
   Thienamycin + Vincristine sulfate <=> H2O + Vincristine + Deacetylepithienamycin F

129227. R128405
   Thienamycin + Calcium sulfate hemihydrate <=> H2O + Sulfate + Deacetylepithienamycin F

129228. R128406
   Thienamycin + Vinblastine sulfate <=> H2O + Vinblastine + Deacetylepithienamycin F

129229. R129791
   H2O + OA-6129 C <=> Pantothenate + Deacetylepithienamycin F

129230. R134023
   ATP + Pantothenate + Deacetylepithienamycin F <=> Diphosphate + AMP + OA-6129 C

129231. R117542
   E3040 sulfate + OA-6129 B1 <=> E3040 + OA-6129 C

129232. R117554
   Epithienamycin B + OA-6129 C <=> Epithienamycin E + OA-6129 B1

129233. R117596
   1-Hydroxypyrene + OA-6129 C <=> OA-6129 B1 + 1-Pyrenylsulfate

129234. R117651
   OA-6129 B1 + 7-Hydroxymethyl-12-methylbenz[a]anthracene sulfate <=> 7-Hydroxymethyl-12-methylbenz[a]anthracene + OA-6129 C

129235. R117666
   7-Hydroxymethyl-12-methylbenz[a]anthracene + Seminolipid <=> 7-Hydroxymethyl-12-methylbenz[a]anthracene sulfate + Galactosyl-1-alkyl-2-acylglycerol

129236. R117667
   7-Hydroxymethyl-12-methylbenz[a]anthracene sulfate + 2-Hydroxyamino-1-methyl-6-phenylimidazo[4,5-b]pyridine <=> 7-Hydroxymethyl-12-methylbenz[a]anthracene + N-Sulfonyloxy-PhIP

129237. R128427
   Vinblastine sulfate + 7-Hydroxymethyl-12-methylbenz[a]anthracene <=> H2O + Vinblastine + 7-Hydroxymethyl-12-methylbenz[a]anthracene sulfate

129238. R128451
   Vincristine sulfate + 7-Hydroxymethyl-12-methylbenz[a]anthracene <=> H2O + Vincristine + 7-Hydroxymethyl-12-methylbenz[a]anthracene sulfate

129239. R128467
   Calcium sulfate hemihydrate + 7-Hydroxymethyl-12-methylbenz[a]anthracene <=> H2O + Sulfate + 7-Hydroxymethyl-12-methylbenz[a]anthracene sulfate

129240. R128203
   Ascorbate + Calcium sulfate hemihydrate <=> H2O + Sulfate + Ascorbate 2-sulfate

129241. R128207
   Choline + Calcium sulfate hemihydrate <=> H2O + Sulfate + Choline sulfate

129242. R128292
   Estradiol-17beta + Calcium sulfate hemihydrate <=> H2O + Sulfate + Estradiol-17beta 3-sulfate

129243. R128346
   1-Dodecanol + Calcium sulfate hemihydrate <=> H2O + Sulfate + SDS

129244. R128358
   4-Methylumbelliferone + Calcium sulfate hemihydrate <=> H2O + Sulfate + 4-Methylumbelliferone sulfate

129245. R128378
   Heparan sulfate alpha-D-glucosaminide + Calcium sulfate hemihydrate <=> H2O + Sulfate + [Heparan sulfate]-glucosamine 3-sulfate

129246. R128393
   2-Methoxyestrone + Calcium sulfate hemihydrate <=> H2O + Sulfate + 2-Methoxyestrone 3-sulfate

129247. R128397
   2-Methoxy-17beta-estradiol + Calcium sulfate hemihydrate <=> H2O + Sulfate + 2-Methoxyestradiol-17beta 3-sulfate

129248. R128409
   Betanin + Calcium sulfate hemihydrate <=> H2O + Sulfate + Prebetanin

129249. R128413
   Hymexazol + Calcium sulfate hemihydrate <=> H2O + Sulfate + 5-Methyl-3-isoxazolyl sulfate

129250. R128419
   17beta-Estradiol 17-(beta-D-glucuronide) + Calcium sulfate hemihydrate <=> H2O + Sulfate + 17beta-Estradiol 3-sulfate-17-(beta-D-glucuronide)

129251. R128423
   E3040 + Calcium sulfate hemihydrate <=> H2O + Sulfate + E3040 sulfate

129252. R128462
   1-Hydroxypyrene + Calcium sulfate hemihydrate <=> H2O + Sulfate + 1-Pyrenylsulfate

129253. R117597
   1-Hydroxypyrene + Seminolipid <=> 1-Pyrenylsulfate + Galactosyl-1-alkyl-2-acylglycerol

129254. R117662
   1-Pyrenylsulfate + 2-Hydroxyamino-1-methyl-6-phenylimidazo[4,5-b]pyridine <=> 1-Hydroxypyrene + N-Sulfonyloxy-PhIP

129255. R128425
   Vinblastine sulfate + 1-Hydroxypyrene <=> H2O + Vinblastine + 1-Pyrenylsulfate

129256. R128449
   Vincristine sulfate + 1-Hydroxypyrene <=> H2O + Vincristine + 1-Pyrenylsulfate

129257. R128408
   Betanin + Vincristine sulfate <=> H2O + Vincristine + Prebetanin

129258. R128422
   E3040 + Vincristine sulfate <=> H2O + Vincristine + E3040 sulfate

129259. R128452
   Vincristine sulfate + Glycolithocholate <=> H2O + Vincristine + Sulfoglycolithocholate

129260. R128453
   Vincristine sulfate + Petromyzonol <=> H2O + Vincristine + Petromyzonol 24-sulfate

129261. R128464
   Petromyzonol + Calcium sulfate hemihydrate <=> H2O + Sulfate + Petromyzonol 24-sulfate

129262. R128463
   Glycolithocholate + Calcium sulfate hemihydrate <=> H2O + Sulfate + Sulfoglycolithocholate

129263. R128465
   Scymnol + Calcium sulfate hemihydrate <=> H2O + Sulfate + 5beta-Scymnol sulfate

129264. R128454
   Vincristine sulfate + Scymnol <=> H2O + Vincristine + 5beta-Scymnol sulfate

129265. R128456
   Vincristine sulfate + Epithienamycin B <=> H2O + Vincristine + Epithienamycin E

129266. R128458
   Vincristine sulfate + OA-6129 B1 <=> H2O + Vincristine + OA-6129 C

129267. R117655
   OA-6129 B1 + Seminolipid <=> OA-6129 C + Galactosyl-1-alkyl-2-acylglycerol

129268. R117677
   2-Hydroxyamino-1-methyl-6-phenylimidazo[4,5-b]pyridine + OA-6129 C <=> OA-6129 B1 + N-Sulfonyloxy-PhIP

129269. R128434
   Vinblastine sulfate + OA-6129 B1 <=> H2O + Vinblastine + OA-6129 C

129270. R128470
   Calcium sulfate hemihydrate + OA-6129 B1 <=> H2O + Sulfate + OA-6129 C

129271. R134396
   ATP + Calcium pantothenate + Deacetylepithienamycin F <=> Diphosphate + AMP + Pantothenate + OA-6129 C

129272. R134740
   ATP + Pantothenate + Deacetylepithienamycin F <=> ADP + Orthophosphate + OA-6129 C

129273. R129655
   H2O + OA-6129 B1 <=> Pantothenate + Thienamycin

129274. R134027
   ATP + Pantothenate + Thienamycin <=> Diphosphate + AMP + OA-6129 B1

129275. R134743
   ATP + Pantothenate + Thienamycin <=> ADP + Orthophosphate + OA-6129 B1

129276. R134177
   ATP + Acetate + Thienamycin <=> Diphosphate + AMP + Epithienamycin A

129277. R134638
   ATP + Acetate + Thienamycin <=> ADP + Orthophosphate + Epithienamycin A

129278. R129790
   H2O + OA-6129 A <=> Pantothenate + 8-Dehydroxythienamycin

129279. R134022
   ATP + Pantothenate + 8-Dehydroxythienamycin <=> Diphosphate + AMP + OA-6129 A

129280. R134395
   ATP + Calcium pantothenate + 8-Dehydroxythienamycin <=> Diphosphate + AMP + Pantothenate + OA-6129 A

129281. R134738
   ATP + Pantothenate + 8-Dehydroxythienamycin <=> ADP + Orthophosphate + OA-6129 A

129282. R134853
   ATP + Calcium pantothenate + 8-Dehydroxythienamycin <=> ADP + Orthophosphate + Pantothenate + OA-6129 A

129283. R130079
   H2O + N-((R)-Pantothenoyl)-L-cysteine <=> L-Cysteine + Pantothenate

129284. R130308
   H2O + Calcium pantothenate <=> beta-Alanine + (R)-Pantoate + Pantothenate

129285. R126759
   H2O + (R)-Pantolactone <=> (R)-Pantoate

129286. R134402
   Diphosphate + AMP + Calcium pantothenate <=> ATP + beta-Alanine + (R)-Pantoate + Pantothenate

129287. R134491
   ATP + beta-Alanine + (R)-Pantoate <=> ADP + Orthophosphate + Pantothenate

129288. R134025
   ATP + L-Cysteine + Pantothenate <=> Diphosphate + AMP + N-((R)-Pantothenoyl)-L-cysteine

129289. R134398
   ATP + L-Cysteine + Calcium pantothenate <=> Diphosphate + AMP + Pantothenate + N-((R)-Pantothenoyl)-L-cysteine

129290. R134741
   ATP + L-Cysteine + Pantothenate <=> ADP + Orthophosphate + N-((R)-Pantothenoyl)-L-cysteine

129291. R134397
   ATP + Calcium pantothenate + 2,3-Dihydrothienamycin <=> Diphosphate + AMP + Pantothenate + OA-6129 D

129292. R134739
   ATP + Pantothenate + 2,3-Dihydrothienamycin <=> ADP + Orthophosphate + OA-6129 D

129293. R134854
   ATP + Calcium pantothenate + 2,3-Dihydrothienamycin <=> ADP + Orthophosphate + Pantothenate + OA-6129 D

129294. R134857
   ADP + Orthophosphate + Calcium pantothenate <=> ATP + beta-Alanine + (R)-Pantoate + Pantothenate

129295. R130431
   H2O + 3-Guanidinopropanoate <=> Urea + beta-Alanine

129296. R130427
   H2O + Homoarginine <=> L-Lysine + Urea

129297. R129913
   H2O + Kallidin <=> L-Lysine + Bradykinin

129298. R134012
   ATP + L-Lysine + Bradykinin <=> Diphosphate + AMP + Kallidin

129299. R134647
   ATP + L-Lysine + Bradykinin <=> ADP + Orthophosphate + Kallidin

129300. R129929
   H2O + L-Lysinamide <=> Ammonia + L-Lysine

129301. R129966
   H2O + N6-Acyl-L-lysine <=> L-Lysine + Carboxylate

129302. R129996
   H2O + L-Lysine 1,6-lactam <=> L-Lysine

129303. R130090
   H2O + N(6)-[(Indol-3-yl)acetyl]-L-lysine <=> L-Lysine + Indole-3-acetate

129304. R130118
   H2O + UDP-N-acetylmuramoyl-L-alanyl-alpha-D-glutamyl-L-lysine <=> L-Lysine + UDP-N-acetylmuramoyl-L-alanyl-D-glutamate

129305. R130175
   H2O + UDP-N-acetylmuramoyl-L-alanyl-gamma-D-glutamyl-L-lysine <=> L-Lysine + UDP-N-acetylmuramoyl-L-alanyl-D-glutamate

129306. R132063
   2,6-Diamino-7-hydroxy-azelaic acid <=> L-Lysine + 3-Oxopropanoate

129307. R132049
   3-Hydroxy-L-glutamate <=> Glycine + 3-Oxopropanoate

129308. R133431
   3-Hydroxypropenoate <=> 3-Oxopropanoate

129309. R132034
   L-Serine <=> Glycine + Formaldehyde

129310. R132058
   4-Hydroxy-L-threonine <=> Glycine + Glycolaldehyde

129311. R131961
   2-Dehydro-D-xylonate <=> Hydroxypyruvate + Glycolaldehyde

129312. R131963
   2-Dehydro-D-galactonate <=> Hydroxypyruvate + D-Glyceraldehyde

129313. R131880
   Glyoxylate + D-Glyceraldehyde <=> 2-Dehydro-D-xylonate

129314. R131911
   Acetaldehyde + D-Glyceraldehyde <=> 1-Deoxy-D-xylulose

129315. R112788
   2-Carboxy-D-arabinitol + 1-Deoxy-D-xylulose 5-phosphate <=> 2-Carboxy-D-arabinitol 1-phosphate + 1-Deoxy-D-xylulose

129316. R112789
   2-Carboxy-D-arabinitol + Clindamycin phosphate <=> 2-Carboxy-D-arabinitol 1-phosphate + Clindamycin

129317. R112790
   2-Carboxy-D-arabinitol + Kanosamine 6-phosphate <=> 2-Carboxy-D-arabinitol 1-phosphate + Kanosamine

129318. R112792
   2-Carboxy-D-arabinitol + D-glycero-beta-D-manno-Heptose 1,7-bisphosphate <=> 2-Carboxy-D-arabinitol 1-phosphate + D-glycero-beta-D-manno-Heptose 7-phosphate

129319. R112793
   2-Carboxy-D-arabinitol + D-glycero-beta-D-manno-Heptose 1,7-bisphosphate <=> 2-Carboxy-D-arabinitol 1-phosphate + D-glycero-beta-D-manno-Heptose 1-phosphate

129320. R112794
   2-Carboxy-D-arabinitol + 2-(alpha-D-Mannosyl)-3-phosphoglycerate <=> 2-Carboxy-D-arabinitol 1-phosphate + 2(alpha-D-Mannosyl)-D-glycerate

129321. R112799
   2-Carboxy-D-arabinitol + Nicotinic acid adenine dinucleotide phosphate <=> Deamino-NAD+ + 2-Carboxy-D-arabinitol 1-phosphate

129322. R127960
   Orthophosphate + 2-Carboxy-D-arabinitol <=> H2O + 2-Carboxy-D-arabinitol 1-phosphate

129323. R107373
   Geraniol + Nicotinic acid adenine dinucleotide phosphate <=> Deamino-NAD+ + Polyprenyl phosphate

129324. R113147
   beta-D-Fructose 2-phosphate + Nicotinic acid adenine dinucleotide phosphate <=> beta-D-Fructose 2,6-bisphosphate + Deamino-NAD+

129325. R113138
   beta-D-Fructose 2-phosphate + Phosphatidylinositol-3,4,5-trisphosphate <=> beta-D-Fructose 2,6-bisphosphate + 1-Phosphatidyl-D-myo-inositol 4,5-bisphosphate

129326. R133626
   1-Phosphatidyl-D-myo-inositol 4,5-bisphosphate <=> 1-Phosphatidyl-1D-myo-inositol 3,5-bisphosphate

129327. R105798
   XDP + Phosphatidylinositol-3,4,5-trisphosphate <=> XTP + 1-Phosphatidyl-1D-myo-inositol 3,5-bisphosphate

129328. R105810
   XDP + Kanosamine 6-phosphate <=> XTP + Kanosamine

129329. R105813
   XDP + D-glycero-beta-D-manno-Heptose 1,7-bisphosphate <=> XTP + D-glycero-beta-D-manno-Heptose 1-phosphate

129330. R107365
   Geraniol + D-glycero-beta-D-manno-Heptose 1,7-bisphosphate <=> Polyprenyl phosphate + D-glycero-beta-D-manno-Heptose 1-phosphate

129331. R130819
   H2O + ADP-D-glycero-beta-D-manno-heptose <=> AMP + D-glycero-beta-D-manno-Heptose 1-phosphate

129332. R107348
   Geraniol + Phosphatidylinositol-3,4,5-trisphosphate <=> Polyprenyl phosphate + 1-Phosphatidyl-1D-myo-inositol 3,5-bisphosphate

129333. R113139
   beta-D-Fructose 2-phosphate + Phosphatidylinositol-3,4,5-trisphosphate <=> beta-D-Fructose 2,6-bisphosphate + 1-Phosphatidyl-1D-myo-inositol 3,5-bisphosphate

129334. R113141
   beta-D-Fructose 2-phosphate + Adenosyl cobinamide phosphate <=> beta-D-Fructose 2,6-bisphosphate + Adenosyl cobinamide

129335. R128071
   H2O + Adenosyl cobinamide phosphate <=> Orthophosphate + Adenosyl cobinamide

129336. R128072
   H2O + Adenosine-GDP-cobinamide <=> GDP + Adenosyl cobinamide

129337. R134371
   ATP + (R)-1-Aminopropan-2-ol + Adenosyl cobyrinate hexaamide <=> Diphosphate + AMP + Adenosyl cobinamide

129338. R113142
   beta-D-Fructose 2-phosphate + Clindamycin phosphate <=> beta-D-Fructose 2,6-bisphosphate + Clindamycin

129339. R128092
   Orthophosphate + Clindamycin <=> H2O + Clindamycin phosphate